Microbial metabolism in diverse environments - Fannyhessea vaginae
KEGG pathway fvg01120
Organism: Fannyhessea vaginae (Prokaryotes > Bacteria > Actinomycetota > Fannyhessea)
Genes are placed on KEGG's reference pathway by orthology. The organism may not use every step.
Class: Pathway map

Pentose phosphate pathway, non-oxidative phase, fructose-6P => ribose-5P (module M00007, complete in this genome):
1) D-Fructose 6-phosphate + D-Glyceraldehyde 3-phosphate <=> D-Erythrose 4-phosphate + D-Xylulose 5-phosphate (R01067, EC 2.2.1.1). Catalysed by transketolase: I6G91_05205, I6G91_05210.
2) D-Erythrose 4-phosphate + D-Fructose 6-phosphate <=> Sedoheptulose 7-phosphate + D-Glyceraldehyde 3-phosphate. Sedoheptulose 7-phosphate + D-Glyceraldehyde 3-phosphate <=> D-Erythrose 4-phosphate + D-Fructose 6-phosphate (R08575, EC 2.2.1.2). Catalysed by transaldolase: I6G91_03860.
3) Sedoheptulose 7-phosphate + D-Glyceraldehyde 3-phosphate <=> D-Ribose 5-phosphate + D-Xylulose 5-phosphate (R01641, EC 2.2.1.1). Catalysed by transketolase: I6G91_05205, I6G91_05210.
4) D-Xylulose 5-phosphate <=> D-Ribulose 5-phosphate. D-Ribulose 5-phosphate <=> D-Xylulose 5-phosphate (R01529, EC 5.1.3.1). Catalysed by ribulose-phosphate 3-epimerase: rpe (I6G91_02990).
5) D-Ribulose 5-phosphate <=> D-Ribose 5-phosphate. D-Ribose 5-phosphate <=> D-Ribulose 5-phosphate (R01056, EC 5.3.1.6). Catalysed by ribose 5-phosphate isomerase B: rpiB (I6G91_03965).

Ascorbate degradation, ascorbate => D-xylulose-5P (module M00550, complete in this genome):
1) Ascorbate <=> L-Ascorbate 6-phosphate. Protein N(pi)-phospho-L-histidine + Ascorbate <=> Protein histidine + L-Ascorbate 6-phosphate (R07671, EC 2.7.1.194). Catalysed by ascorbate PTS system EIIA or EIIAB component: I6G91_00990, I6G91_05190; ascorbate PTS system EIIB component: I6G91_00995, I6G91_05105, I6G91_05200; ascorbate PTS system EIIC component: I6G91_01000, I6G91_05100, I6G91_05195.
2) L-Ascorbate 6-phosphate <=> 3-Dehydro-L-gulonate 6-phosphate. L-Ascorbate 6-phosphate + H2O <=> 3-Dehydro-L-gulonate 6-phosphate (R07677, EC 3.1.1.-). Catalysed by L-ascorbate 6-phosphate lactonase: ulaG (I6G91_05090).
3) 3-Dehydro-L-gulonate 6-phosphate <=> L-Xylulose 5-phosphate. 3-Dehydro-L-gulonate 6-phosphate + H+ <=> L-Xylulose 5-phosphate + CO2 (R07125, EC 4.1.1.85). Catalysed by 3-dehydro-L-gulonate-6-phosphate decarboxylase: I6G91_05110.
4) L-Xylulose 5-phosphate <=> L-Ribulose 5-phosphate. L-Ribulose 5-phosphate <=> L-Xylulose 5-phosphate (R03244, EC 5.1.3.22). Catalysed by L-ribulose-5-phosphate 3-epimerase: I6G91_05115.
5) L-Ribulose 5-phosphate <=> D-Xylulose 5-phosphate (R05850, EC 5.1.3.4). Catalysed by L-ribulose-5-phosphate 4-epimerase: araD (I6G91_05120).

Phosphate acetyltransferase-acetate kinase pathway, acetyl-CoA => acetate (module M00579, complete in this genome):
1) Acetyl-CoA <=> Acetyl phosphate. Acetyl-CoA + Orthophosphate <=> CoA + Acetyl phosphate (R00230, EC 2.3.1.8). Catalysed by phosphate acetyltransferase: pta (I6G91_01335).
2) Acetyl phosphate <=> Acetate. ATP + Acetate <=> ADP + Acetyl phosphate (R00315, EC 2.7.2.1). Catalysed by acetate kinase: I6G91_02330.

Reductive pentose phosphate cycle (Calvin cycle) (module M00165, partly present):
1) CO2 + D-Ribulose 1,5-bisphosphate <=> 3-Phospho-D-glycerate. Reaction R00024. No gene is listed for this step.
2) 3-Phospho-D-glycerate <=> 3-Phospho-D-glyceroyl phosphate. ATP + 3-Phospho-D-glycerate <=> ADP + 3-Phospho-D-glyceroyl phosphate (R01512, EC 2.7.2.3). Catalysed by phosphoglycerate kinase: I6G91_02920.
3) 3-Phospho-D-glyceroyl phosphate <=> D-Glyceraldehyde 3-phosphate. D-Glyceraldehyde 3-phosphate + Orthophosphate + NAD+ <=> 3-Phospho-D-glyceroyl phosphate + NADH + H+ (R01061, EC 1.2.1.12). Catalysed by glyceraldehyde 3-phosphate dehydrogenase (phosphorylating): gap (I6G91_02925).
4) D-Glyceraldehyde 3-phosphate <=> Glycerone phosphate (R01015, EC 5.3.1.1). Catalysed by triosephosphate isomerase (TIM): I6G91_02915, I6G91_03360.
5) D-Glyceraldehyde 3-phosphate + Glycerone phosphate <=> D-Fructose 1,6-bisphosphate. D-Fructose 1,6-bisphosphate <=> Glycerone phosphate + D-Glyceraldehyde 3-phosphate (R01068, EC 4.1.2.13). Catalysed by fructose-bisphosphate aldolase, class II: I6G91_00980, I6G91_03335, I6G91_03595.
6) D-Fructose 1,6-bisphosphate <=> D-Fructose 6-phosphate. Reaction R00762. No gene is listed for this step.
7) D-Fructose 6-phosphate + D-Glyceraldehyde 3-phosphate <=> D-Erythrose 4-phosphate + D-Xylulose 5-phosphate. Reaction R01067 (I6G91_05205, I6G91_05210), as in step 1 of module M00007.
8) D-Erythrose 4-phosphate + Glycerone phosphate <=> Sedoheptulose 1,7-bisphosphate. Sedoheptulose 1,7-bisphosphate <=> Glycerone phosphate + D-Erythrose 4-phosphate (R01829, EC 4.1.2.13). Catalysed by fructose-bisphosphate aldolase, class II: I6G91_00980, I6G91_03335, I6G91_03595.
9) From the product of step 7: D-Erythrose 4-phosphate + D-Fructose 6-phosphate <=> Sedoheptulose 7-phosphate + D-Glyceraldehyde 3-phosphate. Reaction R08575 (I6G91_03860), as in step 2 of module M00007.
10) From the product of step 8: Sedoheptulose 1,7-bisphosphate <=> Sedoheptulose 7-phosphate. Reaction R01845. No gene is listed for this step.
11) Sedoheptulose 7-phosphate + D-Glyceraldehyde 3-phosphate <=> D-Ribose 5-phosphate + D-Xylulose 5-phosphate. Reaction R01641 (I6G91_05205, I6G91_05210), as in step 3 of module M00007.
12) D-Ribose 5-phosphate <=> D-Ribulose 5-phosphate. Reaction R01056 (rpiB), as in step 5 of module M00007.
13) From the product of step 11: D-Xylulose 5-phosphate <=> D-Ribulose 5-phosphate. Reaction R01529 (rpe), as in step 4 of module M00007.
14) D-Ribulose 5-phosphate <=> D-Ribulose 1,5-bisphosphate. Reaction R01523. No gene is listed for this step.

Pentose phosphate pathway (Pentose phosphate cycle) (module M00004, partly present):
1) beta-D-Glucose 6-phosphate <=> D-Glucono-1,5-lactone 6-phosphate. Reaction R02736 or R10907. No gene is listed for this step.
2) D-Glucono-1,5-lactone 6-phosphate <=> 6-Phospho-D-gluconate. Reaction R02035. No gene is listed for this step.
3) 6-Phospho-D-gluconate <=> D-Ribulose 5-phosphate. 6-Phospho-D-gluconate + NADP+ <=> D-Ribulose 5-phosphate + CO2 + NADPH + H+ (R01528, EC 1.1.1.44). Catalysed by 6-phosphogluconate dehydrogenase: gnd (I6G91_05080). Alternatively: 6-Phospho-D-gluconate + NAD+ <=> D-Ribulose 5-phosphate + CO2 + NADH + H+ (R10221, EC 1.1.1.343). Catalysed by 6-phosphogluconate dehydrogenase: gnd.
4) D-Ribulose 5-phosphate <=> D-Xylulose 5-phosphate. Reaction R01529 (rpe), as in step 4 of module M00007.
5) From the product of step 3: D-Ribulose 5-phosphate <=> D-Ribose 5-phosphate. Reaction R01056 (rpiB), as in step 5 of module M00007.
6) D-Ribose 5-phosphate + D-Xylulose 5-phosphate <=> Sedoheptulose 7-phosphate + D-Glyceraldehyde 3-phosphate. Reaction R01641 (I6G91_05205, I6G91_05210), as in step 3 of module M00007.
7) Sedoheptulose 7-phosphate + D-Glyceraldehyde 3-phosphate <=> D-Erythrose 4-phosphate + D-Fructose 6-phosphate. Reaction R08575 (I6G91_03860), as in step 2 of module M00007.
8) D-Erythrose 4-phosphate + D-Xylulose 5-phosphate <=> D-Fructose 6-phosphate + D-Glyceraldehyde 3-phosphate. Reaction R01067 (I6G91_05205, I6G91_05210), as in step 1 of module M00007.
9) D-Fructose 6-phosphate <=> alpha-D-Glucose 6-phosphate. alpha-D-Glucose 6-phosphate <=> D-Fructose 6-phosphate (R13199, EC 5.3.1.9). Catalysed by glucose-6-phosphate isomerase: pgi (I6G91_04660).
10) alpha-D-Glucose 6-phosphate <=> beta-D-Glucose 6-phosphate (R02739, EC 5.3.1.9). Catalysed by glucose-6-phosphate isomerase: pgi.

C4-dicarboxylic acid cycle, NADP - malic enzyme type (module M00172, partly present):
1) Phosphoenolpyruvate <=> Oxaloacetate. Orthophosphate + Oxaloacetate <=> H2O + Phosphoenolpyruvate + CO2 (R00345, EC 4.1.1.31). Catalysed by phosphoenolpyruvate carboxylase: I6G91_05990.
2) Oxaloacetate <=> (S)-Malate. Reaction R00343. No gene is listed for this step.
3) (S)-Malate <=> Pyruvate + CO2. Reaction R00216. No gene is listed for this step.
4) Pyruvate <=> Phosphoenolpyruvate. ATP + Pyruvate + Orthophosphate <=> AMP + Phosphoenolpyruvate + Diphosphate (R00206, EC 2.7.9.1). Catalysed by pyruvate, orthophosphate dikinase: I6G91_02195.

Further reactions:
* 2-Hydroxymuconate <=> gamma-Oxalocrotonate (R03966, EC 5.3.2.6). Catalysed by 4-oxalocrotonate tautomerase: I6G91_02325.
* Acetaldehyde <=> Acetyl-CoA. Acetaldehyde + CoA + NAD+ <=> Acetyl-CoA + NADH + H+ (R00228, EC 1.2.1.10). Catalysed by acetaldehyde dehydrogenase / alcohol dehydrogenase: adhE (I6G91_01185).
* 2-Hydroxy-5-methyl-cis,cis-muconate <=> 2-Oxo-5-methyl-cis-muconate (R05389, EC 5.3.2.6). Catalysed by 4-oxalocrotonate tautomerase: I6G91_02325.
* Acetyl-CoA <=> Pyruvate. 2 Reduced ferredoxin + Acetyl-CoA + CO2 + 2 H+ <=> 2 Oxidized ferredoxin + Pyruvate + CoA (R01196, EC 1.2.7.1). Catalysed by pyruvate-ferredoxin/flavodoxin oxidoreductase: nifJ (I6G91_00800).
* Acetyl-CoA <=> Pyruvate. Pyruvate + CoA + Oxidized flavodoxin <=> Acetyl-CoA + CO2 + Reduced flavodoxin (R10866, EC 1.2.8.1). Catalysed by pyruvate-ferredoxin/flavodoxin oxidoreductase: nifJ.
* 2-Oxoglutarate <=> L-Glutamate. L-Glutamate + NADP+ + H2O <=> 2-Oxoglutarate + Ammonia + NADPH + H+ (R00248, EC 1.4.1.13, 1.4.1.4). Catalysed by glutamate dehydrogenase (NADP+): gdhA (I6G91_00490); glutamate synthase (NADPH) small chain: gltA (I6G91_05635).
* 2-Phospho-D-glycerate <=> Phosphoenolpyruvate. 2-Phospho-D-glycerate <=> Phosphoenolpyruvate + H2O (R00658, EC 4.2.1.11). Catalysed by enolase 1/2/3: eno (I6G91_03065).
* Formate + Tetrahydrofolate <=> 10-Formyltetrahydrofolate. Tetrahydrofolate + Formate + ATP <=> ADP + Orthophosphate + 10-Formyltetrahydrofolate (R00943, EC 6.3.4.3). Catalysed by formate--tetrahydrofolate ligase: I6G91_00895.
* 10-Formyltetrahydrofolate <=> 5,10-Methenyltetrahydrofolate. 5,10-Methenyltetrahydrofolate + H2O <=> 10-Formyltetrahydrofolate + H+ (R01655, EC 3.5.4.9). Catalysed by methylenetetrahydrofolate dehydrogenase (NADP+) / methenyltetrahydrofolate cyclohydrolase: I6G91_00905.
* 5,10-Methenyltetrahydrofolate <=> 5,10-Methylenetetrahydrofolate. 5,10-Methylenetetrahydrofolate + NADP+ <=> 5,10-Methenyltetrahydrofolate + NADPH (R01220, EC 1.5.1.5). Catalysed by methylenetetrahydrofolate dehydrogenase (NADP+) / methenyltetrahydrofolate cyclohydrolase: I6G91_00905.
* Acetaldehyde <=> Acetate. Acetaldehyde + NAD+ + H2O <=> Acetate + NADH + H+ (R00710, EC 1.2.1.3). Catalysed by aldehyde dehydrogenase (NAD+): I6G91_00230.
* Pyruvate <=> Phosphoenolpyruvate. ATP + Pyruvate <=> ADP + Phosphoenolpyruvate (R00200, EC 2.7.1.40). Catalysed by pyruvate kinase: pyk (I6G91_03260).
* Pyruvate <=> Acetyl-CoA. Acetyl-CoA + Formate <=> CoA + Pyruvate (R00212, EC 2.3.1.54). Catalysed by formate C-acetyltransferase: pflB (I6G91_03675).
* L-Glutamate <=> L-Glutamine. 2 L-Glutamate + NADP+ <=> L-Glutamine + 2-Oxoglutarate + NADPH + H+ (R00114, EC 1.4.1.13). Catalysed by glutamate synthase (NADPH) small chain: gltA.
* D-Fructose 6-phosphate <=> D-Erythrose 4-phosphate. D-Fructose 6-phosphate + Orthophosphate <=> Acetyl phosphate + D-Erythrose 4-phosphate + H2O (R00761, EC 4.1.2.22). Catalysed by xylulose-5-phosphate/fructose-6-phosphate phosphoketolase: I6G91_00275, I6G91_05125.
* D-Ribose 5-phosphate <=> 5-Phospho-alpha-D-ribose 1-diphosphate. ATP + D-Ribose 5-phosphate <=> AMP + 5-Phospho-alpha-D-ribose 1-diphosphate (R01049, EC 2.7.6.1). Catalysed by ribose-phosphate pyrophosphokinase: I6G91_05650.
* L-Serine <=> O-Acetyl-L-serine. L-Serine + Acetyl-CoA <=> O-Acetyl-L-serine + CoA (R00586, EC 2.3.1.30). Catalysed by serine O-acetyltransferase: I6G91_02870.
* Hydrogen sulfide + O-Acetyl-L-serine <=> Acetate + L-Cysteine. O-Acetyl-L-serine + Hydrogen sulfide <=> L-Cysteine + Acetate (R00897, EC 2.5.1.47). Catalysed by cysteine synthase: cysK (I6G91_02875).
* 2-Phospho-D-glycerate <=> 3-Phospho-D-glycerate (R01518, EC 5.4.2.11). Catalysed by 2,3-bisphosphoglycerate-dependent phosphoglycerate mutase: gpmA (I6G91_00045).
* alpha-D-Glucose 6-phosphate <=> beta-D-Fructose 6-phosphate (R02740, EC 5.3.1.9). Catalysed by glucose-6-phosphate isomerase: pgi.
* Ammonia <=> L-Glutamine. ATP + L-Glutamate + Ammonia <=> ADP + Orthophosphate + L-Glutamine (R00253, EC 6.3.1.2). Catalysed by glutamine synthetase: I6G91_01320, I6G91_03415.
* 3'-Phosphoadenylyl sulfate <=> Adenylyl sulfate. 3'-Phosphoadenylyl sulfate + H2O <=> Adenylyl sulfate + Orthophosphate (R00508, EC 3.1.3.7). Catalysed by bifunctional oligoribonuclease and PAP phosphatase NrnA: I6G91_01595.
* Carbamoyl phosphate <=> Ammonia + CO2. ATP + Ammonia + HCO3- <=> ADP + Carbamoyl phosphate + H2O (R00150, EC 2.7.2.2). Catalysed by carbamate kinase: arcC (I6G91_03250).
* D-Glucose 1-phosphate <=> UDP-glucose. UTP + D-Glucose 1-phosphate <=> Diphosphate + UDP-glucose (R00289, EC 2.7.7.9). Catalysed by UTP--glucose-1-phosphate uridylyltransferase: I6G91_03905.
* (R)-Lactate <=> Pyruvate. (R)-Lactate + NAD+ <=> Pyruvate + NADH + H+ (R00704, EC 1.1.1.28). Catalysed by D-lactate dehydrogenase: I6G91_03255.
* Ethanol <=> Acetaldehyde. Ethanol + NAD+ <=> Acetaldehyde + NADH + H+ (R00754, EC 1.1.1.1). Catalysed by acetaldehyde dehydrogenase / alcohol dehydrogenase: adhE.
* D-Fructose 1-phosphate <=> Glycerone phosphate. D-Fructose 1-phosphate <=> Glycerone phosphate + D-Glyceraldehyde (R02568, EC 4.1.2.13). Catalysed by fructose-bisphosphate aldolase, class II: I6G91_00980, I6G91_03335, I6G91_03595.
* alpha-D-Glucose <=> beta-D-Glucose (R01602, EC 5.1.3.3). Catalysed by aldose 1-epimerase: I6G91_00015.
* D-Glucose 1-phosphate <=> alpha-D-Glucose 6-phosphate (R00959, EC 5.4.2.2). Catalysed by phosphoglucomutase: I6G91_03205.
* Butanal <=> Butanoyl-CoA. Butanal + CoA + NAD+ <=> Butanoyl-CoA + NADH + H+ (R01172, EC 1.2.1.10). Catalysed by acetaldehyde dehydrogenase / alcohol dehydrogenase: adhE.
* L-Rhamnulose 1-phosphate <=> (S)-Lactaldehyde + Glycerone phosphate. L-Rhamnulose 1-phosphate <=> Glycerone phosphate + (S)-Lactaldehyde (R02263, EC 4.1.2.19). Catalysed by rhamnulose-1-phosphate aldolase: rhaD (I6G91_00975).
* D-Fructose <=> D-Fructose 1-phosphate. Protein N(pi)-phospho-L-histidine + D-Fructose <=> Protein histidine + D-Fructose 1-phosphate (R03232, EC 2.7.1.202). Catalysed by fructose PTS system EIIA component: I6G91_00445; fructose PTS system EIIBC or EIIC component: I6G91_00440.
* D-Allose 6-phosphate <=> D-Allulose 6-phosphate (R09030, EC 5.3.1.6). Catalysed by ribose 5-phosphate isomerase B: rpiB.
* Chloroacetaldehyde <=> Chloroacetic acid. Chloroacetaldehyde + NAD+ + H2O <=> Chloroacetic acid + NADH + H+ (R05286, EC 1.2.1.3). Catalysed by aldehyde dehydrogenase (NAD+): I6G91_00230.
* trans-3-Chloro-2-propene-1-ol <=> trans-3-Chloroallyl aldehyde. trans-3-Chloro-2-propene-1-ol + NAD+ <=> trans-3-Chloroallyl aldehyde + NADH + H+ (R05233, EC 1.1.1.1). Catalysed by acetaldehyde dehydrogenase / alcohol dehydrogenase: adhE.
* trans-3-Chloroallyl aldehyde <=> trans-3-Chloroacrylic acid. trans-3-Chloroallyl aldehyde + H2O <=> trans-3-Chloroacrylic acid + 2 H+ (R05237, EC 1.2.1.3). Catalysed by aldehyde dehydrogenase (NAD+): I6G91_00230.
* cis-3-Chloro-2-propene-1-ol <=> cis-3-Chloroallyl aldehyde. cis-3-Chloro-2-propene-1-ol + NAD+ <=> cis-3-Chloroallyl aldehyde + NADH + H+ (R05234, EC 1.1.1.1). Catalysed by acetaldehyde dehydrogenase / alcohol dehydrogenase: adhE.
* cis-3-Chloroallyl aldehyde <=> cis-3-Chloroacrylic acid. cis-3-Chloroallyl aldehyde + H2O <=> cis-3-Chloroacrylic acid + 2 H+ (R05238, EC 1.2.1.3). Catalysed by aldehyde dehydrogenase (NAD+): I6G91_00230.
* 1-Hydroxymethylnaphthalene <=> 1-Naphthaldehyde. 1-Hydroxymethylnaphthalene + NAD+ <=> 1-Naphthaldehyde + NADH + H+ (R06917, EC 1.1.1.1). Catalysed by acetaldehyde dehydrogenase / alcohol dehydrogenase: adhE.
* (2-Naphthyl)methanol <=> 2-Naphthaldehyde. (2-Naphthyl)methanol + NAD+ <=> 2-Naphthaldehyde + NADH + H+ (R06927, EC 1.1.1.1). Catalysed by acetaldehyde dehydrogenase / alcohol dehydrogenase: adhE.

Modules complete in this genome:
* Pentose phosphate pathway, non-oxidative phase, fructose-6P => ribose-5P (M00007)
* Ascorbate degradation, ascorbate => D-xylulose-5P (M00550)
* Phosphate acetyltransferase-acetate kinase pathway, acetyl-CoA => acetate (M00579)
